One subsystem of AGORA2 Streptococcus mutans SM4, a genome-scale metabolic model of Streptococcus mutans SM4, version 2.01: 18 reactions and 1 gene.

1. Chorismate pyruvate lyase, EC 4.1.3.40
   chorismate -> 4-hydroxybenzoate + Pyruvate  (cytosol)
   MetaNetX MNXR1161

2. Hydroxybenzoate octaprenyltransferase, EC 2.5.1.39
   4-hydroxybenzoate + all-trans-Octaprenyl diphosphate -> 3-Octaprenyl-4-hydroxybenzoate + Diphosphate  (cytosol)
   MetaNetX MNXR55621

3. Octaprenyl-hydroxybenzoate decarboxylase, EC 4.1.1.-
   3-Octaprenyl-4-hydroxybenzoate + H+ -> 2-Octaprenylphenol + CO2  (cytosol)
   MetaNetX MNXR3978

4. 2-Octaprenylphenol hydroxylase (anaerobic)
   2-Octaprenylphenol + 2 ATP + 3 H2O + NAD+ -> 2-Octaprenyl-6-hydroxyphenol + 2 ADP + 3 H+ + NADH + 2 phosphate  (cytosol)
   MetaNetX MNXR3981

5. 2-octaprenyl-6-hydroxyphenol methylase, EC 2.1.1.222, 2.1.1.64
   2-Octaprenyl-6-hydroxyphenol + S-Adenosyl-L-methionine -> 2-Octaprenyl-6-methoxyphenol + S-Adenosyl-L-homocysteine + H+  (cytosol)
   MetaNetX MNXR3953

6. 2-octaprenyl-6-methoxyphenol hydroxylase (anaerobic), EC 1.14.13.-
   2-Octaprenyl-6-methoxyphenol + 2 ATP + 3 H2O + NAD+ -> 2-Octaprenyl-6-methoxy-1,4-benzoquinol + 2 ADP + 3 H+ + NADH + 2 phosphate  (cytosol)

7. 2-Octaprenyl-6-methoxy-benzoquinol methylase, EC 2.1.1.201
   2-Octaprenyl-6-methoxy-1,4-benzoquinol + S-Adenosyl-L-methionine -> 2-Octaprenyl-3-methyl-6-methoxy- 1,4-benzoquinol + S-Adenosyl-L-homocysteine + H+  (cytosol)
   MetaNetX MNXR69584

8. 2-Octaprenyl-3-methyl-6-methoxy-1,4-benzoquinol hydroxylase (anaerobic), EC 1.14.13.-
   2-Octaprenyl-3-methyl-6-methoxy- 1,4-benzoquinol + 2 ATP + 3 H2O + NAD+ -> 2-Octaprenyl-3-methyl-5-hydroxy-6-methoxy-1,4-benzoquinol + 2 ADP + 3 H+ + NADH + 2 phosphate  (cytosol)
   MetaNetX MNXR69587

9. 3-Dimethylubiquinonol 3-methyltransferase, EC 2.1.1.64
   2-Octaprenyl-3-methyl-5-hydroxy-6-methoxy-1,4-benzoquinol + S-Adenosyl-L-methionine -> S-Adenosyl-L-homocysteine + H+ + Ubiquinol-8  (cytosol)
   MetaNetX MNXR1632

10. S-adenosylmethione:2-demthylmenaquinone methyltransferase (menaquinone 7), reversed, EC 2.1.1.163
   S-Adenosyl-L-homocysteine + H+ + Menaquinone 7 -> 2-Demethylmenaquinone 7 + S-Adenosyl-L-methionine  (cytosol)
   MetaNetX MNXR81103

11. 1,4-dihydroxy-2-naphthoate polyprenyltransferase, EC 2.5.1.74
   2-Demethylmenaquinone 7 + CO2 + NADH + Diphosphate -> 1,4-Dihydroxy-2-naphthoate + all-trans-Heptaprenyl diphosphate + NAD+  (cytosol)
   MetaNetX MNXR79883

12. 1,4-dihydroxy-2-naphthoate octaprenyltransferase, EC 2.5.1.74
   1,4-Dihydroxy-2-naphthoate + H+ + all-trans-Octaprenyl diphosphate -> 2-Demethylmenaquinol 8 + CO2 + Diphosphate  (cytosol)
   MetaNetX MNXR55224

13. S-adenosylmethione:2-demthylmenaquinone methyltransferase (menaquinone 8)
   2-Demethylmenaquinone 8 + S-Adenosyl-L-methionine <-> S-Adenosyl-L-homocysteine + H+ + Menaquinone 8  (cytosol)
   Genes: 857109.3.1646.peg
   MetaNetX MNXR68360

14. 2 succinyl 6 hydroxy 2 4 cyclohexadiene 1 carboxylate synthase, EC 4.2.99.20, 2.2.1.9
   2-Oxoglutarate + H+ + Isochorismate <-> 2-Succinyl-6-hydroxy-2,4-cyclohexadiene-1-carboxylate + CO2 + Pyruvate  (cytosol)
   MetaNetX MNXR27537

15. O-succinylbenzoate-CoA synthase, EC 4.2.1.-
   2-Succinyl-6-hydroxy-2,4-cyclohexadiene-1-carboxylate -> H2O + o-Succinylbenzoate  (cytosol)
   MetaNetX MNXR4945

16. o-succinylbenzoate-CoA ligase, EC 6.2.1.26
   ATP + CoA + o-Succinylbenzoate -> AMP + Diphosphate + O-Succinylbenzoyl-CoA  (cytosol)
   MetaNetX MNXR4944

17. naphthoate synthase, EC 4.1.3.36
   O-Succinylbenzoyl-CoA -> CoA + 1,4-Dihydroxy-2-naphthoate  (cytosol)
   MetaNetX MNXR3857

18. isochorismate synthase, EC 5.4.99.6
   chorismate <-> Isochorismate  (cytosol)
   MetaNetX MNXR3070

Subsystem: Ubiquinone and other terpenoid-quinone biosynthesis